Biosynthesis of nucleotide sugars - Gordonia hongkongensis
KEGG pathway ghn01250
Organism: Gordonia hongkongensis (Prokaryotes > Bacteria > Actinomycetota > Gordonia)
Derived from the reference map by orthology, which does not show that the pathway is active here.
Class: Pathway map

## UDP-MurNAc biosynthesis, Fru-6P => UDP-MurNAc (module M00995, complete in this genome)
(1) D-Fructose 6-phosphate => D-Glucosamine 6-phosphate. L-Glutamine + D-Fructose 6-phosphate <=> L-Glutamate + D-Glucosamine 6-phosphate (R00768, EC 2.6.1.16). Catalysed by glutamine---fructose-6-phosphate transaminase (isomerizing): glmS (MVF96_08250).
(2) D-Glucosamine 6-phosphate => alpha-D-Glucosamine 1-phosphate. alpha-D-Glucosamine 1-phosphate <=> D-Glucosamine 6-phosphate (R02060, EC 5.4.2.10). Catalysed by phosphoglucosamine mutase: glmM (MVF96_08220).
(3) alpha-D-Glucosamine 1-phosphate => N-Acetyl-alpha-D-glucosamine 1-phosphate. Acetyl-CoA + alpha-D-Glucosamine 1-phosphate <=> CoA + N-Acetyl-alpha-D-glucosamine 1-phosphate (R05332, EC 2.3.1.157). Catalysed by bifunctional UDP-N-acetylglucosamine pyrophosphorylase / glucosamine-1-phosphate N-acetyltransferase: glmU (MVF96_07500).
(4) N-Acetyl-alpha-D-glucosamine 1-phosphate => UDP-N-acetyl-alpha-D-glucosamine. UTP + N-Acetyl-alpha-D-glucosamine 1-phosphate <=> Diphosphate + UDP-N-acetyl-alpha-D-glucosamine (R00416, EC 2.7.7.23). Catalysed by bifunctional UDP-N-acetylglucosamine pyrophosphorylase / glucosamine-1-phosphate N-acetyltransferase: glmU.
(5) UDP-N-acetyl-alpha-D-glucosamine => UDP-N-acetyl-3-(1-carboxyvinyl)-D-glucosamine. Phosphoenolpyruvate + UDP-N-acetyl-alpha-D-glucosamine <=> UDP-N-acetyl-3-(1-carboxyvinyl)-D-glucosamine + Orthophosphate (R00660, EC 2.5.1.7). Catalysed by UDP-N-acetylglucosamine 1-carboxyvinyltransferase: murA (MVF96_09450).
(6) UDP-N-acetyl-3-(1-carboxyvinyl)-D-glucosamine => UDP-N-acetylmuramate. UDP-N-acetylmuramate + NAD+ <=> UDP-N-acetyl-3-(1-carboxyvinyl)-D-glucosamine + NADH + H+ (R03191, EC 1.3.1.98). Catalysed by UDP-N-acetylmuramate dehydrogenase: MVF96_03675. Alternatively: UDP-N-acetylmuramate + NADP+ <=> UDP-N-acetyl-3-(1-carboxyvinyl)-D-glucosamine + NADPH + H+ (R03192, EC 1.3.1.98). Catalysed by UDP-N-acetylmuramate dehydrogenase: MVF96_03675.

## UDP-Glc biosynthesis, Glc => UDP-Glc (module M00549, complete in this genome)
(1) alpha-D-Glucose => alpha-D-Glucose 6-phosphate. ATP + alpha-D-Glucose <=> ADP + alpha-D-Glucose 6-phosphate (R01786, EC 2.7.1.2). Catalysed by glucokinase: MVF96_15050. Alternatively: Polyphosphate + alpha-D-Glucose <=> Polyphosphate + alpha-D-Glucose 6-phosphate (R02189, EC 2.7.1.63). Catalysed by polyphosphate glucokinase: MVF96_10960.
(2) alpha-D-Glucose 6-phosphate => D-Glucose 1-phosphate. D-Glucose 1-phosphate <=> alpha-D-Glucose 6-phosphate (R00959, EC 5.4.2.2). Catalysed by phosphoglucomutase: pgm (MVF96_17090).
(3) D-Glucose 1-phosphate => UDP-glucose. UTP + D-Glucose 1-phosphate <=> Diphosphate + UDP-glucose (R00289, EC 2.7.7.9). Catalysed by UTP--glucose-1-phosphate uridylyltransferase: MVF96_07060.

## dTDP-L-Rha biosynthesis, Glc-1P => dTDP-L-Rha (module M00793, complete in this genome)
(1) D-Glucose 1-phosphate => dTDP-glucose. dTTP + D-Glucose 1-phosphate <=> Diphosphate + dTDP-glucose (R02328, EC 2.7.7.24). Catalysed by glucose-1-phosphate thymidylyltransferase: rfbA (MVF96_02945).
(2) dTDP-glucose => dTDP-4-oxo-6-deoxy-D-glucose. dTDP-glucose <=> dTDP-4-oxo-6-deoxy-D-glucose + H2O (R06513, EC 4.2.1.46). Catalysed by dTDP-glucose 4,6-dehydratase: rfbB (MVF96_02940).
(3) dTDP-4-oxo-6-deoxy-D-glucose <=> dTDP-4-dehydro-beta-L-rhamnose (R06514, EC 5.1.3.13). Catalysed by dTDP-4-dehydrorhamnose 3,5-epimerase: MVF96_02950.
(4) dTDP-4-dehydro-beta-L-rhamnose => dTDP-L-rhamnose. dTDP-L-rhamnose + NADP+ <=> dTDP-4-dehydro-beta-L-rhamnose + NADPH + H+ (R02777, EC 1.1.1.133). Catalysed by dTDP-4-dehydrorhamnose reductase: rfbD (MVF96_09050).

## GDP-Man biosynthesis, Fru-6P => GDP-Man (module M01000, complete in this genome)
(1) D-Fructose 6-phosphate <=> D-Mannose 6-phosphate. D-Mannose 6-phosphate <=> D-Fructose 6-phosphate (R00772, EC 5.3.1.8). Catalysed by mannose-6-phosphate isomerase: manA (MVF96_16410).
(2) D-Mannose 6-phosphate <=> D-Mannose 1-phosphate (R01818, EC 5.4.2.8). Catalysed by phosphomannomutase: MVF96_12225.
(3) D-Mannose 1-phosphate => GDP-mannose. GTP + D-Mannose 1-phosphate <=> Diphosphate + GDP-mannose (R00885, EC 2.7.7.13). Catalysed by mannose-1-phosphate guanylyltransferase: MVF96_09060.

## UDP-Galf biosynthesis, UDP-Glc => UDP-Galf (module M01004, complete in this genome)
(1) UDP-glucose <=> UDP-alpha-D-galactose (R00291, EC 5.1.3.2). Catalysed by UDP-glucose 4-epimerase: galE (MVF96_02935), MVF96_04680.
(2) UDP-alpha-D-galactose <=> UDP-alpha-D-galactofuranose (R00505, EC 5.4.99.9). Catalysed by UDP-galactopyranose mutase: glf (MVF96_01545).

## Further reactions
D-Glucose 1-phosphate => CDP-glucose. CTP + D-Glucose 1-phosphate <=> Diphosphate + CDP-glucose (R00956, EC 2.7.7.33). Catalysed by glucose-1-phosphate cytidylyltransferase: rfbF (MVF96_00695).
GDP-mannose => GDP-4-dehydro-6-deoxy-D-mannose. GDP-mannose <=> GDP-4-dehydro-6-deoxy-D-mannose + H2O (R00888, EC 4.2.1.47). Catalysed by GDPmannose 4,6-dehydratase: MVF96_05100, MVF96_05105.
UDP-glucose => UDP-glucuronate. UDP-glucose + H2O + 2 NAD+ <=> UDP-glucuronate + 2 NADH + 2 H+ (R00286, EC 1.1.1.22). Catalysed by UDPglucose 6-dehydrogenase: MVF96_21335.
D-Glucose 1-phosphate => ADP-glucose. ATP + D-Glucose 1-phosphate <=> Diphosphate + ADP-glucose (R00948, EC 2.7.7.27). Catalysed by glucose-1-phosphate adenylyltransferase: MVF96_12220, glgC (MVF96_16450).
alpha-D-Glucose 6-phosphate <=> D-Fructose 6-phosphate (R13199, EC 5.3.1.9). Catalysed by glucose-6-phosphate isomerase: pgi (MVF96_06660).
UDP-L-arabinose <=> UDP-L-arabinofuranose (R09009, EC 5.4.99.9). Catalysed by UDP-galactopyranose mutase: glf.
D-Fructose => D-Fructose 6-phosphate. ATP + D-Fructose <=> ADP + D-Fructose 6-phosphate (R00760, EC 2.7.1.4). Catalysed by fructokinase: MVF96_06345.

## Modules complete in this genome
UDP-Glc biosynthesis, Glc => UDP-Glc (M00549)
dTDP-L-Rha biosynthesis, Glc-1P => dTDP-L-Rha (M00793)
UDP-GlcNAc biosynthesis, prokaryotes, Fru-6P => UDP-GlcNAc (M00909)
UDP-MurNAc biosynthesis, Fru-6P => UDP-MurNAc (M00995)
UDP-Galf biosynthesis, UDP-Glc => UDP-Galf (M01004)
GDP-Man biosynthesis, Fru-6P => GDP-Man (M01000)
